KBase model GCF_000020945.1: Inorganic Ion Transport and Metabolism
Organism: Coprothermobacter proteolyticus DSM 5265
6 reactions and 6 genes.
The model file names no subsystems; reactions are grouped by the subsystem or pathway that their identifiers have in BiGG, VMH, KEGG or MetaCyc, so a group may be only a fragment of its pathway.

- H2O [cytosol] + ATP [cytosol] + Cd2+ [cytosol] => ADP [cytosol] + Phosphate [cytosol] + H+ [cytosol] + Cd2+ [extracellular space]. Cadmium-translocating P-type ATPase (EC 3.6.3.3, 3.6.3.46, 3.A.3.-.-), encoded by COPRO5265_RS05940 and COPRO5265_RS00740.
- H2O [cytosol] + ATP [cytosol] + Fe2+ [extracellular space] => ADP [cytosol] + Phosphate [cytosol] + H+ [cytosol] + Fe2+ [cytosol]. iron (II) transport via ABC system, encoded by COPRO5265_RS05385.
- H2O [cytosol] + ATP [cytosol] + Phosphate [extracellular space] <=> ADP [cytosol] + 2 Phosphate [cytosol] + H+ [cytosol]. phosphate-transporting ATPase (EC 3.6.3.27, 3.A.1.7.-, 7.3.2.1), encoded by COPRO5265_RS05435 and COPRO5265_RS05450 and COPRO5265_RS05445.
- H2O [cytosol] + ATP [cytosol] + fe3 [extracellular space] => ADP [cytosol] + Phosphate [cytosol] + H+ [cytosol] + fe3 [cytosol]. ATP phosphohydrolase (ferric-ion-transporting) (EC 3.6.3.30, 7.2.2.e), no gene assigned.
- H2O [cytosol] + ATP [cytosol] + Hg2+ [cytosol] => ADP [cytosol] + Phosphate [cytosol] + H+ [cytosol] + Hg2+ [extracellular space]. Mercury (Hg+2) ABC transporter, encoded by COPRO5265_RS05940 and COPRO5265_RS00740.
- Sulfate + H+ => 2 O2 + H2S in the cytosol. Hydrogen sulfide oxidation, no gene assigned.